Transport reactions in Homo sapiens (part 5 of 37)
Subsystem of ecModel (SysBioChalmers/EnzymeConstrained_humanModels), a genome-scale metabolic model of Homo sapiens. It holds 8155 reactions and 606 genes.

reaction | equation | compartment | EC | gene rule | PMID
HMR_6100 | GSH [cytosol] + HCO3- [cytosol] + reverse triiodthyronine [extracellular] -> GSH [extracellular] + HCO3- [extracellular] + reverse triiodthyronine [cytosol] | several | - | SLCO1A2 and SLCO1B3 | -
HMR_6103_REV: (reversible) | GSH [extracellular] + HCO3- [extracellular] + leukotriene C4 [cytosol] -> GSH [cytosol] + HCO3- [cytosol] + leukotriene C4 [extracellular] | several | - | SLCO1B1 | -
HMR_6102 | GSH [cytosol] + HCO3- [cytosol] + prostaglandin E2 [extracellular] -> GSH [extracellular] + HCO3- [extracellular] + prostaglandin E2 [cytosol] | several | - | SLCO1A2 and SLCO1B3 | -
HMR_6104_REV: (reversible) | bilirubin-bisglucuronoside [cytosol] + GSH [extracellular] + HCO3- [extracellular] -> bilirubin-bisglucuronoside [extracellular] + GSH [cytosol] + HCO3- [cytosol] | several | - | SLCO1B1 | -
HMR_6104 | bilirubin-bisglucuronoside [extracellular] + GSH [cytosol] + HCO3- [cytosol] -> bilirubin-bisglucuronoside [cytosol] + GSH [extracellular] + HCO3- [extracellular] | several | - | SLCO1B1 | -
HMR_6250 | bilirubin-bisglucuronoside [cytosol] -> bilirubin-bisglucuronoside [extracellular] | several | - | SLC22A10 | -
HMR_6136 | bilirubin-bisglucuronoside [extracellular] + glutathionyl-leukotriene C4 [cytosol] + HCO3- [cytosol] -> bilirubin-bisglucuronoside [cytosol] + glutathionyl-leukotriene C4 [extracellular] + HCO3- [extracellular] | several | - | SLCO1B1 | -
BILDGLCURtr: Glucuronidated Compound Transport | bilirubin-bisglucuronoside [cytosol] -> bilirubin-bisglucuronoside [endoplasmic reticulum] | several | - | - | -
HMR_1895 | ATP [endoplasmic reticulum] + bilirubin-bisglucuronoside [endoplasmic reticulum] + H2O [endoplasmic reticulum] -> ADP [endoplasmic reticulum] + bilirubin-bisglucuronoside [extracellular] + H+ [endoplasmic reticulum] + Pi [endoplasmic reticulum] | several | - | ABCC2 or ABCC1 or ABCC3 | -
HMR_6137 | bilirubin-bisglucuronoside [extracellular] + HCO3- [cytosol] + S-glutathionyl-2-4-dinitrobenzene [cytosol] -> bilirubin-bisglucuronoside [cytosol] + HCO3- [extracellular] + S-glutathionyl-2-4-dinitrobenzene [extracellular] | several | - | SLCO1B1 | -
HMR_6136_REV: (reversible) | bilirubin-bisglucuronoside [cytosol] + glutathionyl-leukotriene C4 [extracellular] + HCO3- [extracellular] -> bilirubin-bisglucuronoside [extracellular] + glutathionyl-leukotriene C4 [cytosol] + HCO3- [cytosol] | several | - | SLCO1B1 | -
HMR_6138 | bilirubin-bisglucuronoside [extracellular] + HCO3- [cytosol] + S-glutathionyl-ethacrynic acid [cytosol] -> bilirubin-bisglucuronoside [cytosol] + HCO3- [extracellular] + S-glutathionyl-ethacrynic acid [extracellular] | several | - | SLCO1B1 | -
HMR_6137_REV: (reversible) | bilirubin-bisglucuronoside [cytosol] + HCO3- [extracellular] + S-glutathionyl-2-4-dinitrobenzene [extracellular] -> bilirubin-bisglucuronoside [extracellular] + HCO3- [cytosol] + S-glutathionyl-2-4-dinitrobenzene [cytosol] | several | - | SLCO1B1 | -
HMR_8631 | bilirubin-bisglucuronoside [extracellular] + HCO3- [cytosol] -> bilirubin-bisglucuronoside [cytosol] + HCO3- [extracellular] | several | - | SLCO1B1 | -
HMR_6138_REV: (reversible) | bilirubin-bisglucuronoside [cytosol] + HCO3- [extracellular] + S-glutathionyl-ethacrynic acid [extracellular] -> bilirubin-bisglucuronoside [extracellular] + HCO3- [cytosol] + S-glutathionyl-ethacrynic acid [cytosol] | several | - | SLCO1B1 | -
HMR_6250_REV: (reversible) | bilirubin-bisglucuronoside [extracellular] -> bilirubin-bisglucuronoside [cytosol] | several | - | SLC22A10 | -
HMR_5448 | HCO3- [cytosol] + 2 Na+ [cytosol] -> HCO3- [extracellular] + 2 Na+ [extracellular] | several | - | SLC4A4 or SLC4A5 | -
HMR_6069_REV: (reversible) | HCO3- [extracellular] + lithocholate [cytosol] + S-glutathionyl-2-4-dinitrobenzene [extracellular] -> HCO3- [cytosol] + lithocholate [extracellular] + S-glutathionyl-2-4-dinitrobenzene [cytosol] | several | - | SLCO1A2 and SLCO1B3 | -
HMR_6069 | HCO3- [cytosol] + lithocholate [extracellular] + S-glutathionyl-2-4-dinitrobenzene [cytosol] -> HCO3- [extracellular] + lithocholate [cytosol] + S-glutathionyl-2-4-dinitrobenzene [extracellular] | several | - | SLCO1A2 and SLCO1B3 | -
HMR_6070_REV: (reversible) | HCO3- [extracellular] + lithocholate [cytosol] + S-glutathionyl-ethacrynic acid [extracellular] -> HCO3- [cytosol] + lithocholate [extracellular] + S-glutathionyl-ethacrynic acid [cytosol] | several | - | SLCO1A2 and SLCO1B3 | -
HMR_6070 | HCO3- [cytosol] + lithocholate [extracellular] + S-glutathionyl-ethacrynic acid [cytosol] -> HCO3- [extracellular] + lithocholate [cytosol] + S-glutathionyl-ethacrynic acid [extracellular] | several | - | SLCO1A2 and SLCO1B3 | -
HMR_6072_REV: (reversible) | HCO3- [extracellular] + S-glutathionyl-2-4-dinitrobenzene [extracellular] + taurolithocholate [cytosol] -> HCO3- [cytosol] + S-glutathionyl-2-4-dinitrobenzene [cytosol] + taurolithocholate [extracellular] | several | - | SLCO1A2 and SLCO1B3 | -
HMR_6072 | HCO3- [cytosol] + S-glutathionyl-2-4-dinitrobenzene [cytosol] + taurolithocholate [extracellular] -> HCO3- [extracellular] + S-glutathionyl-2-4-dinitrobenzene [extracellular] + taurolithocholate [cytosol] | several | - | SLCO1A2 and SLCO1B3 | -
HMR_6073_REV: (reversible) | HCO3- [extracellular] + S-glutathionyl-ethacrynic acid [extracellular] + taurolithocholate [cytosol] -> HCO3- [cytosol] + S-glutathionyl-ethacrynic acid [cytosol] + taurolithocholate [extracellular] | several | - | SLCO1A2 and SLCO1B3 | -
HMR_6073 | HCO3- [cytosol] + S-glutathionyl-ethacrynic acid [cytosol] + taurolithocholate [extracellular] -> HCO3- [extracellular] + S-glutathionyl-ethacrynic acid [extracellular] + taurolithocholate [cytosol] | several | - | SLCO1A2 and SLCO1B3 | -
HMR_6076_REV: (reversible) | glycolithocholate [cytosol] + HCO3- [extracellular] + S-glutathionyl-ethacrynic acid [extracellular] -> glycolithocholate [extracellular] + HCO3- [cytosol] + S-glutathionyl-ethacrynic acid [cytosol] | several | - | SLCO1A2 and SLCO1B3 | -
HMR_6075 | glycolithocholate [extracellular] + HCO3- [cytosol] + S-glutathionyl-2-4-dinitrobenzene [cytosol] -> glycolithocholate [cytosol] + HCO3- [extracellular] + S-glutathionyl-2-4-dinitrobenzene [extracellular] | several | - | SLCO1A2 and SLCO1B3 | -
HMR_6078_REV: (reversible) | HCO3- [extracellular] + S-glutathionyl-2-4-dinitrobenzene [extracellular] + ursodeoxycholate [cytosol] -> HCO3- [cytosol] + S-glutathionyl-2-4-dinitrobenzene [cytosol] + ursodeoxycholate [extracellular] | several | - | SLCO1A2 and SLCO1B3 | -
HMR_6076 | glycolithocholate [extracellular] + HCO3- [cytosol] + S-glutathionyl-ethacrynic acid [cytosol] -> glycolithocholate [cytosol] + HCO3- [extracellular] + S-glutathionyl-ethacrynic acid [extracellular] | several | - | SLCO1A2 and SLCO1B3 | -
HMR_6079_REV: (reversible) | HCO3- [extracellular] + S-glutathionyl-ethacrynic acid [extracellular] + ursodeoxycholate [cytosol] -> HCO3- [cytosol] + S-glutathionyl-ethacrynic acid [cytosol] + ursodeoxycholate [extracellular] | several | - | SLCO1A2 and SLCO1B3 | -
HMR_6078 | HCO3- [cytosol] + S-glutathionyl-2-4-dinitrobenzene [cytosol] + ursodeoxycholate [extracellular] -> HCO3- [extracellular] + S-glutathionyl-2-4-dinitrobenzene [extracellular] + ursodeoxycholate [cytosol] | several | - | SLCO1A2 and SLCO1B3 | -
HMR_6081_REV: (reversible) | HCO3- [extracellular] + S-glutathionyl-2-4-dinitrobenzene [extracellular] + tauroursodeoxycholate [cytosol] -> HCO3- [cytosol] + S-glutathionyl-2-4-dinitrobenzene [cytosol] + tauroursodeoxycholate [extracellular] | several | - | SLCO1A2 and SLCO1B3 | -
HMR_6079 | HCO3- [cytosol] + S-glutathionyl-ethacrynic acid [cytosol] + ursodeoxycholate [extracellular] -> HCO3- [extracellular] + S-glutathionyl-ethacrynic acid [extracellular] + ursodeoxycholate [cytosol] | several | - | SLCO1A2 and SLCO1B3 | -
HMR_6082_REV: (reversible) | HCO3- [extracellular] + S-glutathionyl-ethacrynic acid [extracellular] + tauroursodeoxycholate [cytosol] -> HCO3- [cytosol] + S-glutathionyl-ethacrynic acid [cytosol] + tauroursodeoxycholate [extracellular] | several | - | SLCO1A2 and SLCO1B3 | -
HMR_6081 | HCO3- [cytosol] + S-glutathionyl-2-4-dinitrobenzene [cytosol] + tauroursodeoxycholate [extracellular] -> HCO3- [extracellular] + S-glutathionyl-2-4-dinitrobenzene [extracellular] + tauroursodeoxycholate [cytosol] | several | - | SLCO1A2 and SLCO1B3 | -
HMR_6087_REV: (reversible) | HCO3- [extracellular] + S-glutathionyl-2-4-dinitrobenzene [extracellular] + sulfoglycolithocholate [cytosol] -> HCO3- [cytosol] + S-glutathionyl-2-4-dinitrobenzene [cytosol] + sulfoglycolithocholate [extracellular] | several | - | SLCO1A2 and SLCO1B3 | -
HMR_6082 | HCO3- [cytosol] + S-glutathionyl-ethacrynic acid [cytosol] + tauroursodeoxycholate [extracellular] -> HCO3- [extracellular] + S-glutathionyl-ethacrynic acid [extracellular] + tauroursodeoxycholate [cytosol] | several | - | SLCO1A2 and SLCO1B3 | -
HMR_6088_REV: (reversible) | HCO3- [extracellular] + S-glutathionyl-ethacrynic acid [extracellular] + sulfoglycolithocholate [cytosol] -> HCO3- [cytosol] + S-glutathionyl-ethacrynic acid [cytosol] + sulfoglycolithocholate [extracellular] | several | - | SLCO1A2 and SLCO1B3 | -
HMR_6085 | glycoursodeoxycholate [extracellular] + HCO3- [cytosol] + S-glutathionyl-ethacrynic acid [cytosol] -> glycoursodeoxycholate [cytosol] + HCO3- [extracellular] + S-glutathionyl-ethacrynic acid [extracellular] | several | - | SLCO1A2 and SLCO1B3 | -
HMR_6090_REV: (reversible) | HCO3- [extracellular] + S-glutathionyl-2-4-dinitrobenzene [extracellular] + sulfotaurolithocholate [cytosol] -> HCO3- [cytosol] + S-glutathionyl-2-4-dinitrobenzene [cytosol] + sulfotaurolithocholate [extracellular] | several | - | SLCO1A2 and SLCO1B3 | -
HMR_6087 | HCO3- [cytosol] + S-glutathionyl-2-4-dinitrobenzene [cytosol] + sulfoglycolithocholate [extracellular] -> HCO3- [extracellular] + S-glutathionyl-2-4-dinitrobenzene [extracellular] + sulfoglycolithocholate [cytosol] | several | - | SLCO1A2 and SLCO1B3 | -
HMR_6091_REV: (reversible) | HCO3- [extracellular] + S-glutathionyl-ethacrynic acid [extracellular] + sulfotaurolithocholate [cytosol] -> HCO3- [cytosol] + S-glutathionyl-ethacrynic acid [cytosol] + sulfotaurolithocholate [extracellular] | several | - | SLCO1A2 and SLCO1B3 | -
HMR_6088 | HCO3- [cytosol] + S-glutathionyl-ethacrynic acid [cytosol] + sulfoglycolithocholate [extracellular] -> HCO3- [extracellular] + S-glutathionyl-ethacrynic acid [extracellular] + sulfoglycolithocholate [cytosol] | several | - | SLCO1A2 and SLCO1B3 | -
HMR_6093_REV: (reversible) | HCO3- [extracellular] + S-glutathionyl-2-4-dinitrobenzene [extracellular] + sulfochenodeoxycholate [cytosol] -> HCO3- [cytosol] + S-glutathionyl-2-4-dinitrobenzene [cytosol] + sulfochenodeoxycholate [extracellular] | several | - | SLCO1A2 and SLCO1B3 | -
HMR_6090 | HCO3- [cytosol] + S-glutathionyl-2-4-dinitrobenzene [cytosol] + sulfotaurolithocholate [extracellular] -> HCO3- [extracellular] + S-glutathionyl-2-4-dinitrobenzene [extracellular] + sulfotaurolithocholate [cytosol] | several | - | SLCO1A2 and SLCO1B3 | -
HMR_6094_REV: (reversible) | HCO3- [extracellular] + S-glutathionyl-ethacrynic acid [extracellular] + sulfochenodeoxycholate [cytosol] -> HCO3- [cytosol] + S-glutathionyl-ethacrynic acid [cytosol] + sulfochenodeoxycholate [extracellular] | several | - | SLCO1A2 and SLCO1B3 | -
HMR_6091 | HCO3- [cytosol] + S-glutathionyl-ethacrynic acid [cytosol] + sulfotaurolithocholate [extracellular] -> HCO3- [extracellular] + S-glutathionyl-ethacrynic acid [extracellular] + sulfotaurolithocholate [cytosol] | several | - | SLCO1A2 and SLCO1B3 | -
HMR_6105_REV: (reversible) | GSH [extracellular] + HCO3- [extracellular] + thromboxane B2 [cytosol] -> GSH [cytosol] + HCO3- [cytosol] + thromboxane B2 [extracellular] | several | - | SLCO1B1 | -
HMR_6103 | GSH [cytosol] + HCO3- [cytosol] + leukotriene C4 [extracellular] -> GSH [extracellular] + HCO3- [extracellular] + leukotriene C4 [cytosol] | several | - | SLCO1B1 | -
HMR_6106_REV: (reversible) | GSH [extracellular] + HCO3- [extracellular] + leukotriene E4 [cytosol] -> GSH [cytosol] + HCO3- [cytosol] + leukotriene E4 [extracellular] | several | - | SLCO1B1 | -
HMR_6105 | GSH [cytosol] + HCO3- [cytosol] + thromboxane B2 [extracellular] -> GSH [extracellular] + HCO3- [extracellular] + thromboxane B2 [cytosol] | several | - | SLCO1B1 | -
HMR_6107_REV: (reversible) | bilirubin-monoglucuronoside [cytosol] + GSH [extracellular] + HCO3- [extracellular] -> bilirubin-monoglucuronoside [extracellular] + GSH [cytosol] + HCO3- [cytosol] | several | - | SLCO1B1 | -
HMR_6107 | bilirubin-monoglucuronoside [extracellular] + GSH [cytosol] + HCO3- [cytosol] -> bilirubin-monoglucuronoside [cytosol] + GSH [extracellular] + HCO3- [extracellular] | several | - | SLCO1B1 | -
HMR_6258 | bilirubin-monoglucuronoside [cytosol] -> bilirubin-monoglucuronoside [extracellular] | several | - | SLC22A10 | -
HMR_6160 | bilirubin-monoglucuronoside [extracellular] + glutathionyl-leukotriene C4 [cytosol] + HCO3- [cytosol] -> bilirubin-monoglucuronoside [cytosol] + glutathionyl-leukotriene C4 [extracellular] + HCO3- [extracellular] | several | - | SLCO1B1 | -
HMR_8633 | ATP [cytosol] + bilirubin-monoglucuronoside [cytosol] + H2O [cytosol] -> ADP [cytosol] + bilirubin-monoglucuronoside [extracellular] + H+ [cytosol] + Pi [cytosol] | several | - | ABCC1 | -
HMR_6161 | bilirubin-monoglucuronoside [extracellular] + HCO3- [cytosol] + S-glutathionyl-2-4-dinitrobenzene [cytosol] -> bilirubin-monoglucuronoside [cytosol] + HCO3- [extracellular] + S-glutathionyl-2-4-dinitrobenzene [extracellular] | several | - | SLCO1B1 | -
BILGLCURtr: Glucuronidated Compound Transport | bilirubin-monoglucuronoside [cytosol] -> bilirubin-monoglucuronoside [endoplasmic reticulum] | several | - | - | -
HMR_1897: HMR 1897 | ATP [endoplasmic reticulum] + bilirubin-monoglucuronoside [endoplasmic reticulum] + H2O [endoplasmic reticulum] -> ADP [endoplasmic reticulum] + bilirubin-monoglucuronoside [extracellular] + H+ [endoplasmic reticulum] + Pi [endoplasmic reticulum] | several | - | ABCC2 or ABCC1 | -
HMR_6162 | bilirubin-monoglucuronoside [extracellular] + HCO3- [cytosol] + S-glutathionyl-ethacrynic acid [cytosol] -> bilirubin-monoglucuronoside [cytosol] + HCO3- [extracellular] + S-glutathionyl-ethacrynic acid [extracellular] | several | - | SLCO1B1 | -
HMR_6160_REV: (reversible) | bilirubin-monoglucuronoside [cytosol] + glutathionyl-leukotriene C4 [extracellular] + HCO3- [extracellular] -> bilirubin-monoglucuronoside [extracellular] + glutathionyl-leukotriene C4 [cytosol] + HCO3- [cytosol] | several | - | SLCO1B1 | -
HMR_8632 | bilirubin-monoglucuronoside [extracellular] + HCO3- [cytosol] -> bilirubin-monoglucuronoside [cytosol] + HCO3- [extracellular] | several | - | SLCO1B3 or SLCO1B1 | -
HMR_6161_REV: (reversible) | bilirubin-monoglucuronoside [cytosol] + HCO3- [extracellular] + S-glutathionyl-2-4-dinitrobenzene [extracellular] -> bilirubin-monoglucuronoside [extracellular] + HCO3- [cytosol] + S-glutathionyl-2-4-dinitrobenzene [cytosol] | several | - | SLCO1B1 | -
HMR_6258_REV: (reversible) | bilirubin-monoglucuronoside [extracellular] -> bilirubin-monoglucuronoside [cytosol] | several | - | SLC22A10 | -
HMR_6162_REV: (reversible) | bilirubin-monoglucuronoside [cytosol] + HCO3- [extracellular] + S-glutathionyl-ethacrynic acid [extracellular] -> bilirubin-monoglucuronoside [extracellular] + HCO3- [cytosol] + S-glutathionyl-ethacrynic acid [cytosol] | several | - | SLCO1B1 | -
HMR_6092 | glutathionyl-leukotriene C4 [cytosol] + HCO3- [cytosol] + sulfochenodeoxycholate [extracellular] -> glutathionyl-leukotriene C4 [extracellular] + HCO3- [extracellular] + sulfochenodeoxycholate [cytosol] | several | - | SLCO1A2 and SLCO1B3 | -
HMR_6111_REV: (reversible) | glutathionyl-leukotriene C4 [extracellular] + HCO3- [extracellular] + thyroxine [cytosol] -> glutathionyl-leukotriene C4 [cytosol] + HCO3- [cytosol] + thyroxine [extracellular] | several | - | SLCO1A2 and SLCO1B3 | -
HMR_6111 | glutathionyl-leukotriene C4 [cytosol] + HCO3- [cytosol] + thyroxine [extracellular] -> glutathionyl-leukotriene C4 [extracellular] + HCO3- [extracellular] + thyroxine [cytosol] | several | - | SLCO1A2 and SLCO1B3 | -
HMR_6114_REV: (reversible) | glutathionyl-leukotriene C4 [extracellular] + HCO3- [extracellular] + triiodothyronine [cytosol] -> glutathionyl-leukotriene C4 [cytosol] + HCO3- [cytosol] + triiodothyronine [extracellular] | several | - | SLCO1A2 and SLCO1B3 | -
HMR_6114 | glutathionyl-leukotriene C4 [cytosol] + HCO3- [cytosol] + triiodothyronine [extracellular] -> glutathionyl-leukotriene C4 [extracellular] + HCO3- [extracellular] + triiodothyronine [cytosol] | several | - | SLCO1A2 and SLCO1B3 | -
HMR_6117_REV: (reversible) | glutathionyl-leukotriene C4 [extracellular] + HCO3- [extracellular] + reverse triiodthyronine [cytosol] -> glutathionyl-leukotriene C4 [cytosol] + HCO3- [cytosol] + reverse triiodthyronine [extracellular] | several | - | SLCO1A2 and SLCO1B3 | -
HMR_6117 | glutathionyl-leukotriene C4 [cytosol] + HCO3- [cytosol] + reverse triiodthyronine [extracellular] -> glutathionyl-leukotriene C4 [extracellular] + HCO3- [extracellular] + reverse triiodthyronine [cytosol] | several | - | SLCO1A2 and SLCO1B3 | -
HMR_6120_REV: (reversible) | glutathionyl-leukotriene C4 [extracellular] + HCO3- [extracellular] + prostaglandin E2 [cytosol] -> glutathionyl-leukotriene C4 [cytosol] + HCO3- [cytosol] + prostaglandin E2 [extracellular] | several | - | SLCO1A2 and SLCO1B3 | -
HMR_6120 | glutathionyl-leukotriene C4 [cytosol] + HCO3- [cytosol] + prostaglandin E2 [extracellular] -> glutathionyl-leukotriene C4 [extracellular] + HCO3- [extracellular] + prostaglandin E2 [cytosol] | several | - | SLCO1A2 and SLCO1B3 | -
HMR_6123_REV: (reversible) | arachidonate [cytosol] + glutathionyl-leukotriene C4 [extracellular] + HCO3- [extracellular] -> arachidonate [extracellular] + glutathionyl-leukotriene C4 [cytosol] + HCO3- [cytosol] | several | - | SLCO1B1 | -
HMR_6123 | arachidonate [extracellular] + glutathionyl-leukotriene C4 [cytosol] + HCO3- [cytosol] -> arachidonate [cytosol] + glutathionyl-leukotriene C4 [extracellular] + HCO3- [extracellular] | several | - | SLCO1B1 | -
HMR_0411 | arachidonate [cytosol] + ATP [cytosol] + H2O [cytosol] -> ADP [cytosol] + arachidonate [extracellular] + H+ [cytosol] + Pi [cytosol] | several | - | ABCA1 | -
HMR_6124 | arachidonate [extracellular] + HCO3- [cytosol] + S-glutathionyl-2-4-dinitrobenzene [cytosol] -> arachidonate [cytosol] + HCO3- [extracellular] + S-glutathionyl-2-4-dinitrobenzene [extracellular] | several | - | SLCO1B1 | -
HMR_0984: HMR 0984 | arachidonate [cytosol] -> arachidonate [nucleus] | several | - | - | -
HMR_0984_REV: (reversible) | arachidonate [nucleus] -> arachidonate [cytosol] | several | - | - | -
ARACHDtr: Intracellular Transport | arachidonate [cytosol] -> arachidonate [endoplasmic reticulum] | several | - | - | -
ARACHDtr_REV: Intracellular Transport (reversible) | arachidonate [endoplasmic reticulum] -> arachidonate [cytosol] | several | - | - | -
r2497: ATP-Binding Cassette (ABC) Tcdb:3.A.1.203.3 | arachidonate [cytosol] + ATP [cytosol] + H2O [cytosol] -> ADP [cytosol] + arachidonate [peroxisome] + H+ [cytosol] + Pi [cytosol] | several | - | ABCD1 | -
r2507: Utilized Transport | arachidonate [cytosol] + L-carnitine [endoplasmic reticulum] -> arachidonate [endoplasmic reticulum] + L-carnitine [cytosol] | several | - | - | -
r2507_REV: Utilized Transport (reversible) | arachidonate [endoplasmic reticulum] + L-carnitine [cytosol] -> arachidonate [cytosol] + L-carnitine [endoplasmic reticulum] | several | - | - | -
HMR_6124_REV: (reversible) | arachidonate [cytosol] + HCO3- [extracellular] + S-glutathionyl-2-4-dinitrobenzene [extracellular] -> arachidonate [extracellular] + HCO3- [cytosol] + S-glutathionyl-2-4-dinitrobenzene [cytosol] | several | - | SLCO1B1 | -
HMR_6125 | arachidonate [extracellular] + HCO3- [cytosol] + S-glutathionyl-ethacrynic acid [cytosol] -> arachidonate [cytosol] + HCO3- [extracellular] + S-glutathionyl-ethacrynic acid [extracellular] | several | - | SLCO1B1 | -
HMR_6125_REV: (reversible) | arachidonate [cytosol] + HCO3- [extracellular] + S-glutathionyl-ethacrynic acid [extracellular] -> arachidonate [extracellular] + HCO3- [cytosol] + S-glutathionyl-ethacrynic acid [cytosol] | several | - | SLCO1B1 | -
HMR_6218 | arachidonate [extracellular] + GSH [cytosol] + HCO3- [cytosol] -> arachidonate [cytosol] + GSH [extracellular] + HCO3- [extracellular] | several | - | SLCO2A1 | -
HMR_6218_REV: (reversible) | arachidonate [cytosol] + GSH [extracellular] + HCO3- [extracellular] -> arachidonate [extracellular] + GSH [cytosol] + HCO3- [cytosol] | several | - | SLCO2A1 | -
arm_HMR_0408: (arm) | arachidonate -> pmet_HMR_0408 | extracellular | - | SLC27A6 or FABP3 or SLC27A1 or CD36 or SLC27A3 or FABP2 or FABP1 or FABP7 or FABP5 or SLC27A4 or FABP6 or FABP4 or FABP12 or FABP9 | -
HMR_0408No1: (No1) | 4.6296e-05 prot_Q9Y2P4 [extracellular] + pmet_HMR_0408 [extracellular] -> arachidonate [cytosol] | several | - | SLC27A6 | -
HMR_0408No2: (No2) | 4.6296e-05 prot_P05413 [extracellular] + pmet_HMR_0408 [extracellular] -> arachidonate [cytosol] | several | - | FABP3 | -
HMR_0408No3: (No3) | 4.6296e-05 prot_Q6PCB7 [extracellular] + pmet_HMR_0408 [extracellular] -> arachidonate [cytosol] | several | - | SLC27A1 | -
HMR_0408No4: (No4) | 4.6296e-05 prot_P16671 [extracellular] + pmet_HMR_0408 [extracellular] -> arachidonate [cytosol] | several | - | CD36 | -
HMR_0408No5: (No5) | 4.6296e-05 prot_Q5K4L6 [extracellular] + pmet_HMR_0408 [extracellular] -> arachidonate [cytosol] | several | - | SLC27A3 | -
HMR_0408No6: (No6) | 4.6296e-05 prot_P12104 [extracellular] + pmet_HMR_0408 [extracellular] -> arachidonate [cytosol] | several | - | FABP2 | -
HMR_0408No7: (No7) | 4.6296e-05 prot_P07148 [extracellular] + pmet_HMR_0408 [extracellular] -> arachidonate [cytosol] | several | - | FABP1 | -
HMR_0408No8: (No8) | 4.6296e-05 prot_O15540 [extracellular] + pmet_HMR_0408 [extracellular] -> arachidonate [cytosol] | several | - | FABP7 | -
HMR_0408No9: (No9) | 4.6296e-05 prot_Q01469 [extracellular] + pmet_HMR_0408 [extracellular] -> arachidonate [cytosol] | several | - | FABP5 | -
HMR_0408No10: (No10) | 4.6296e-05 prot_Q6P1M0 [extracellular] + pmet_HMR_0408 [extracellular] -> arachidonate [cytosol] | several | - | SLC27A4 | -
HMR_0408No11: (No11) | 4.6296e-05 prot_P51161 [extracellular] + pmet_HMR_0408 [extracellular] -> arachidonate [cytosol] | several | - | FABP6 | -
HMR_0408No12: (No12) | 4.6296e-05 prot_P15090 [extracellular] + pmet_HMR_0408 [extracellular] -> arachidonate [cytosol] | several | - | FABP4 | -
HMR_0408No13: (No13) | 4.6296e-05 prot_A6NFH5 [extracellular] + pmet_HMR_0408 [extracellular] -> arachidonate [cytosol] | several | - | FABP12 | -
HMR_0408No14: (No14) | 4.6296e-05 prot_Q0Z7S8 [extracellular] + pmet_HMR_0408 [extracellular] -> arachidonate [cytosol] | several | - | FABP9 | -
arm_HMR_8943: (arm) | arachidonate + Na+ -> pmet_HMR_8943 | extracellular | - | SLC27A6 or SLC27A1 or SLC27A3 or SLC27A4 | -
HMR_8943No1: (No1) | 4.6296e-05 prot_Q9Y2P4 [extracellular] + pmet_HMR_8943 [extracellular] -> arachidonate [cytosol] + Na+ [cytosol] | several | - | SLC27A6 | -
HMR_8943No2: (No2) | 4.6296e-05 prot_Q6PCB7 [extracellular] + pmet_HMR_8943 [extracellular] -> arachidonate [cytosol] + Na+ [cytosol] | several | - | SLC27A1 | -
HMR_8943No3: (No3) | 4.6296e-05 prot_Q5K4L6 [extracellular] + pmet_HMR_8943 [extracellular] -> arachidonate [cytosol] + Na+ [cytosol] | several | - | SLC27A3 | -
HMR_8943No4: (No4) | 4.6296e-05 prot_Q6P1M0 [extracellular] + pmet_HMR_8943 [extracellular] -> arachidonate [cytosol] + Na+ [cytosol] | several | - | SLC27A4 | -
arm_ARACHDFATPtc: Arachidonate (N-C18:1) Transport by FATP (arm) | arachidonate [extracellular] + ATP [cytosol] + CoA [cytosol] -> pmet_ARACHDFATPtc [extracellular] | several | - | SLC27A1 or SLC27A4 | -
ARACHDFATPtcNo1: Arachidonate (N-C18:1) Transport by FATP (No1) | 4.6296e-05 prot_Q6PCB7 [extracellular] + pmet_ARACHDFATPtc [extracellular] -> AMP [cytosol] + arachidonyl-CoA [cytosol] + PPi [cytosol] | several | - | SLC27A1 | -
ARACHDCOAtx: Fatty Acid Intracellular Transport | arachidonyl-CoA [cytosol] -> arachidonyl-CoA [peroxisome] | several | 2.3.1.21 | - | -
ARACHDCOAtx_REV: Fatty Acid Intracellular Transport (reversible) | arachidonyl-CoA [peroxisome] -> arachidonyl-CoA [cytosol] | several | 2.3.1.21 | - | -
arm_HMR_3014: (arm) | arachidonyl-CoA + ATP + H2O -> pmet_HMR_3014 | cytosol | - | IDH3G or PDZD4 or ABCD1 or SLC6A8 or PNCK or DUSP9 or SSR4 or SRPK3 or BCAP31 or PLXNB3 or L1CAM | -
HMR_3014No1: (No1) | 2.8058e-05 prot_P51553 [extracellular] + pmet_HMR_3014 [cytosol] -> ADP [cytosol] + arachidonyl-CoA [peroxisome] + H+ [cytosol] + Pi [cytosol] | several | - | IDH3G | -
HMR_3014No2: (No2) | 2.8058e-05 prot_Q76G19 [extracellular] + pmet_HMR_3014 [cytosol] -> ADP [cytosol] + arachidonyl-CoA [peroxisome] + H+ [cytosol] + Pi [cytosol] | several | - | PDZD4 | -
HMR_3014No3: (No3) | 2.8058e-05 prot_P33897 [extracellular] + pmet_HMR_3014 [cytosol] -> ADP [cytosol] + arachidonyl-CoA [peroxisome] + H+ [cytosol] + Pi [cytosol] | several | - | ABCD1 | -
HMR_3014No4: (No4) | 2.8058e-05 prot_P48029 [extracellular] + pmet_HMR_3014 [cytosol] -> ADP [cytosol] + arachidonyl-CoA [peroxisome] + H+ [cytosol] + Pi [cytosol] | several | - | SLC6A8 | -
HMR_3014No5: (No5) | 2.8058e-05 prot_Q6P2M8 [extracellular] + pmet_HMR_3014 [cytosol] -> ADP [cytosol] + arachidonyl-CoA [peroxisome] + H+ [cytosol] + Pi [cytosol] | several | - | PNCK | -
HMR_3014No6: (No6) | 1.0767e-06 prot_Q99956 [extracellular] + pmet_HMR_3014 [cytosol] -> ADP [cytosol] + arachidonyl-CoA [peroxisome] + H+ [cytosol] + Pi [cytosol] | several | - | DUSP9 | -
HMR_3014No7: (No7) | 2.8058e-05 prot_P51571 [extracellular] + pmet_HMR_3014 [cytosol] -> ADP [cytosol] + arachidonyl-CoA [peroxisome] + H+ [cytosol] + Pi [cytosol] | several | - | SSR4 | -
HMR_3014No8: (No8) | 1.7361 prot_Q9UPE1 [extracellular] + pmet_HMR_3014 [cytosol] -> ADP [cytosol] + arachidonyl-CoA [peroxisome] + H+ [cytosol] + Pi [cytosol] | several | - | SRPK3 | -
HMR_3014No9: (No9) | 2.8058e-05 prot_P51572 [extracellular] + pmet_HMR_3014 [cytosol] -> ADP [cytosol] + arachidonyl-CoA [peroxisome] + H+ [cytosol] + Pi [cytosol] | several | - | BCAP31 | -
HMR_3014No10: (No10) | 2.8058e-05 prot_Q9ULL4 [extracellular] + pmet_HMR_3014 [cytosol] -> ADP [cytosol] + arachidonyl-CoA [peroxisome] + H+ [cytosol] + Pi [cytosol] | several | - | PLXNB3 | -
HMR_3014No11: (No11) | 2.8058e-05 prot_P32004 [extracellular] + pmet_HMR_3014 [cytosol] -> ADP [cytosol] + arachidonyl-CoA [peroxisome] + H+ [cytosol] + Pi [cytosol] | several | - | L1CAM | -
ARACHDFATPtcNo2: Arachidonate (N-C18:1) Transport by FATP (No2) | 4.6296e-05 prot_Q6P1M0 [extracellular] + pmet_ARACHDFATPtc [extracellular] -> AMP [cytosol] + arachidonyl-CoA [cytosol] + PPi [cytosol] | several | - | SLC27A4 | -
HMR_6106 | GSH [cytosol] + HCO3- [cytosol] + leukotriene E4 [extracellular] -> GSH [extracellular] + HCO3- [extracellular] + leukotriene E4 [cytosol] | several | - | SLCO1B1 | -
HMR_6214_REV: (reversible) | GSH [extracellular] + HCO3- [extracellular] + noradrenaline [cytosol] -> GSH [cytosol] + HCO3- [cytosol] + noradrenaline [extracellular] | several | - | SLCO1A2 and SLCO1B3 | -
HMR_6214 | GSH [cytosol] + HCO3- [cytosol] + noradrenaline [extracellular] -> GSH [extracellular] + HCO3- [extracellular] + noradrenaline [cytosol] | several | - | SLCO1A2 and SLCO1B3 | -
HMR_6215_REV: (reversible) | GSH [extracellular] + HCO3- [extracellular] + serotonin [cytosol] -> GSH [cytosol] + HCO3- [cytosol] + serotonin [extracellular] | several | - | SLCO1A2 and SLCO1B3 | -
HMR_6215 | GSH [cytosol] + HCO3- [cytosol] + serotonin [extracellular] -> GSH [extracellular] + HCO3- [extracellular] + serotonin [cytosol] | several | - | SLCO1A2 and SLCO1B3 | -
HMR_6216_REV: (reversible) | acetylcholine [cytosol] + GSH [extracellular] + HCO3- [extracellular] -> acetylcholine [extracellular] + GSH [cytosol] + HCO3- [cytosol] | several | - | SLCO1A2 and SLCO1B3 | -
HMR_6219 | GSH [cytosol] + HCO3- [cytosol] + LTD4 [extracellular] -> GSH [extracellular] + HCO3- [extracellular] + LTD4 [cytosol] | several | - | SLCO2A1 | -
HMR_6219_REV: (reversible) | GSH [extracellular] + HCO3- [extracellular] + LTD4 [cytosol] -> GSH [cytosol] + HCO3- [cytosol] + LTD4 [extracellular] | several | - | SLCO2A1 | -
HMR_6221 | GSH [cytosol] + HCO3- [cytosol] + leukotriene A4 [extracellular] -> GSH [extracellular] + HCO3- [extracellular] + leukotriene A4 [cytosol] | several | - | SLCO2A1 | -
HMR_6221_REV: (reversible) | GSH [extracellular] + HCO3- [extracellular] + leukotriene A4 [cytosol] -> GSH [cytosol] + HCO3- [cytosol] + leukotriene A4 [extracellular] | several | - | SLCO2A1 | -
HMR_6222 | GSH [cytosol] + HCO3- [cytosol] + leukotriene B4 [extracellular] -> GSH [extracellular] + HCO3- [extracellular] + leukotriene B4 [cytosol] | several | - | SLCO2A1 | -
HMR_6222_REV: (reversible) | GSH [extracellular] + HCO3- [extracellular] + leukotriene B4 [cytosol] -> GSH [cytosol] + HCO3- [cytosol] + leukotriene B4 [extracellular] | several | - | SLCO2A1 | -
HMR_6223 | GSH [cytosol] + HCO3- [cytosol] + leukotriene F4 [extracellular] -> GSH [extracellular] + HCO3- [extracellular] + leukotriene F4 [cytosol] | several | - | SLCO2A1 | -
HMR_6223_REV: (reversible) | GSH [extracellular] + HCO3- [extracellular] + leukotriene F4 [cytosol] -> GSH [cytosol] + HCO3- [cytosol] + leukotriene F4 [extracellular] | several | - | SLCO2A1 | -
HMR_6224 | GSH [cytosol] + HCO3- [cytosol] + prostaglandin A1 [extracellular] -> GSH [extracellular] + HCO3- [extracellular] + prostaglandin A1 [cytosol] | several | - | SLCO2A1 | -
HMR_6224_REV: (reversible) | GSH [extracellular] + HCO3- [extracellular] + prostaglandin A1 [cytosol] -> GSH [cytosol] + HCO3- [cytosol] + prostaglandin A1 [extracellular] | several | - | SLCO2A1 | -
HMR_6225 | GSH [cytosol] + HCO3- [cytosol] + prostaglandin A2 [extracellular] -> GSH [extracellular] + HCO3- [extracellular] + prostaglandin A2 [cytosol] | several | - | SLCO2A1 | -
HMR_6225_REV: (reversible) | GSH [extracellular] + HCO3- [extracellular] + prostaglandin A2 [cytosol] -> GSH [cytosol] + HCO3- [cytosol] + prostaglandin A2 [extracellular] | several | - | SLCO2A1 | -
HMR_6226 | GSH [cytosol] + HCO3- [cytosol] + prostaglandin B1 [extracellular] -> GSH [extracellular] + HCO3- [extracellular] + prostaglandin B1 [cytosol] | several | - | SLCO2A1 | -
HMR_6226_REV: (reversible) | GSH [extracellular] + HCO3- [extracellular] + prostaglandin B1 [cytosol] -> GSH [cytosol] + HCO3- [cytosol] + prostaglandin B1 [extracellular] | several | - | SLCO2A1 | -
HMR_6227 | GSH [cytosol] + HCO3- [cytosol] + prostaglandin B2 [extracellular] -> GSH [extracellular] + HCO3- [extracellular] + prostaglandin B2 [cytosol] | several | - | SLCO2A1 | -
HMR_6227_REV: (reversible) | GSH [extracellular] + HCO3- [extracellular] + prostaglandin B2 [cytosol] -> GSH [cytosol] + HCO3- [cytosol] + prostaglandin B2 [extracellular] | several | - | SLCO2A1 | -
HMR_6228 | GSH [cytosol] + HCO3- [cytosol] + prostaglandin C1 [extracellular] -> GSH [extracellular] + HCO3- [extracellular] + prostaglandin C1 [cytosol] | several | - | SLCO2A1 | -
HMR_6228_REV: (reversible) | GSH [extracellular] + HCO3- [extracellular] + prostaglandin C1 [cytosol] -> GSH [cytosol] + HCO3- [cytosol] + prostaglandin C1 [extracellular] | several | - | SLCO2A1 | -
HMR_6229 | GSH [cytosol] + HCO3- [cytosol] + prostaglandin C2 [extracellular] -> GSH [extracellular] + HCO3- [extracellular] + prostaglandin C2 [cytosol] | several | - | SLCO2A1 | -
HMR_6229_REV: (reversible) | GSH [extracellular] + HCO3- [extracellular] + prostaglandin C2 [cytosol] -> GSH [cytosol] + HCO3- [cytosol] + prostaglandin C2 [extracellular] | several | - | SLCO2A1 | -
HMR_6230 | GSH [cytosol] + HCO3- [cytosol] + prostaglandin D1 [extracellular] -> GSH [extracellular] + HCO3- [extracellular] + prostaglandin D1 [cytosol] | several | - | SLCO2A1 | -
HMR_6230_REV: (reversible) | GSH [extracellular] + HCO3- [extracellular] + prostaglandin D1 [cytosol] -> GSH [cytosol] + HCO3- [cytosol] + prostaglandin D1 [extracellular] | several | - | SLCO2A1 | -
HMR_6231 | GSH [cytosol] + HCO3- [cytosol] + prostaglandin D2 [extracellular] -> GSH [extracellular] + HCO3- [extracellular] + prostaglandin D2 [cytosol] | several | - | SLCO2A1 | -
HMR_6231_REV: (reversible) | GSH [extracellular] + HCO3- [extracellular] + prostaglandin D2 [cytosol] -> GSH [cytosol] + HCO3- [cytosol] + prostaglandin D2 [extracellular] | several | - | SLCO2A1 | -
HMR_6232 | GSH [cytosol] + HCO3- [cytosol] + prostaglandin D3 [extracellular] -> GSH [extracellular] + HCO3- [extracellular] + prostaglandin D3 [cytosol] | several | - | SLCO2A1 | -
HMR_6232_REV: (reversible) | GSH [extracellular] + HCO3- [extracellular] + prostaglandin D3 [cytosol] -> GSH [cytosol] + HCO3- [cytosol] + prostaglandin D3 [extracellular] | several | - | SLCO2A1 | -
HMR_6233 | GSH [cytosol] + HCO3- [cytosol] + prostaglandin E1 [extracellular] -> GSH [extracellular] + HCO3- [extracellular] + prostaglandin E1 [cytosol] | several | - | SLCO2A1 | -
HMR_6233_REV: (reversible) | GSH [extracellular] + HCO3- [extracellular] + prostaglandin E1 [cytosol] -> GSH [cytosol] + HCO3- [cytosol] + prostaglandin E1 [extracellular] | several | - | SLCO2A1 | -
HMR_6234 | GSH [cytosol] + HCO3- [cytosol] + prostaglandin E3 [extracellular] -> GSH [extracellular] + HCO3- [extracellular] + prostaglandin E3 [cytosol] | several | - | SLCO2A1 | -
HMR_6234_REV: (reversible) | GSH [extracellular] + HCO3- [extracellular] + prostaglandin E3 [cytosol] -> GSH [cytosol] + HCO3- [cytosol] + prostaglandin E3 [extracellular] | several | - | SLCO2A1 | -
HMR_6235 | GSH [cytosol] + HCO3- [cytosol] + prostaglandin F1alpha [extracellular] -> GSH [extracellular] + HCO3- [extracellular] + prostaglandin F1alpha [cytosol] | several | - | SLCO2A1 | -
HMR_6235_REV: (reversible) | GSH [extracellular] + HCO3- [extracellular] + prostaglandin F1alpha [cytosol] -> GSH [cytosol] + HCO3- [cytosol] + prostaglandin F1alpha [extracellular] | several | - | SLCO2A1 | -
HMR_6236 | GSH [cytosol] + HCO3- [cytosol] + prostaglandin F2alpha [extracellular] -> GSH [extracellular] + HCO3- [extracellular] + prostaglandin F2alpha [cytosol] | several | - | SLCO2A1 | -
HMR_6236_REV: (reversible) | GSH [extracellular] + HCO3- [extracellular] + prostaglandin F2alpha [cytosol] -> GSH [cytosol] + HCO3- [cytosol] + prostaglandin F2alpha [extracellular] | several | - | SLCO2A1 | -
HMR_6237 | GSH [cytosol] + HCO3- [cytosol] + prostaglandin F2beta [extracellular] -> GSH [extracellular] + HCO3- [extracellular] + prostaglandin F2beta [cytosol] | several | - | SLCO2A1 | -
HMR_6237_REV: (reversible) | GSH [extracellular] + HCO3- [extracellular] + prostaglandin F2beta [cytosol] -> GSH [cytosol] + HCO3- [cytosol] + prostaglandin F2beta [extracellular] | several | - | SLCO2A1 | -
HMR_6238 | GSH [cytosol] + HCO3- [cytosol] + prostaglandin G2 [extracellular] -> GSH [extracellular] + HCO3- [extracellular] + prostaglandin G2 [cytosol] | several | - | SLCO2A1 | -
HMR_6238_REV: (reversible) | GSH [extracellular] + HCO3- [extracellular] + prostaglandin G2 [cytosol] -> GSH [cytosol] + HCO3- [cytosol] + prostaglandin G2 [extracellular] | several | - | SLCO2A1 | -
HMR_6239 | GSH [cytosol] + HCO3- [cytosol] + prostaglandin H2 [extracellular] -> GSH [extracellular] + HCO3- [extracellular] + prostaglandin H2 [cytosol] | several | - | SLCO2A1 | -
HMR_6239_REV: (reversible) | GSH [extracellular] + HCO3- [extracellular] + prostaglandin H2 [cytosol] -> GSH [cytosol] + HCO3- [cytosol] + prostaglandin H2 [extracellular] | several | - | SLCO2A1 | -
HMR_6240 | GSH [cytosol] + HCO3- [cytosol] + prostaglandin I2 [extracellular] -> GSH [extracellular] + HCO3- [extracellular] + prostaglandin I2 [cytosol] | several | - | SLCO2A1 | -
HMR_6240_REV: (reversible) | GSH [extracellular] + HCO3- [extracellular] + prostaglandin I2 [cytosol] -> GSH [cytosol] + HCO3- [cytosol] + prostaglandin I2 [extracellular] | several | - | SLCO2A1 | -
HMR_4940 | GSH [cytosol] + Pi [mitochondria] -> GSH [mitochondria] + Pi [cytosol] | several | - | SLC25A10 | -
HMR_9014 | GSH [cytosol] -> GSH [peroxisome] | several | - | - | -
HMR_1035 | GSH [cytosol] -> GSH [endoplasmic reticulum] | several | - | - | -
HMR_1035_REV: (reversible) | GSH [endoplasmic reticulum] -> GSH [cytosol] | several | - | - | -
r1493: Utilized Transport | GSH [cytosol] -> GSH [extracellular] | several | 1.8.1.9 | - | -
r2315_REV: Resistance-Nodulation-Cell Division (Rnd) Tcdb:2.A.60.1.2 (reversible) | 10-HETE [cytosol] + GSH [extracellular] + HCO3- [extracellular] -> GSH [cytosol] + HCO3- [cytosol] + 10-HETE [extracellular] | several | - | SLCO2A1 | -
r2236: Resistance-Nodulation-Cell Division (Rnd) Tcdb:2.A.60.1.5 | glutathionyl-leukotriene C4 [cytosol] + HCO3- [cytosol] + 10-HETE [extracellular] -> 10-HETE [cytosol] + glutathionyl-leukotriene C4 [extracellular] + HCO3- [extracellular] | several | - | SLCO1B1 | -
WHARACHDt: Transport of W-Hydroxyl Arachidonic Acid, Active Transport | 10-HETE [cytosol] + ATP [cytosol] + H2O [cytosol] -> ADP [cytosol] + H+ [cytosol] + Pi [cytosol] + 10-HETE [extracellular] | several | - | - | -